# Cardiolipin Biosynthesis CL(14:1(11Z)/16:1(9Z)/18:1(11Z)/20:1(11Z)) (SMP0009342, PW010200)

Organism: Saccharomyces cerevisiae
Category: Metabolic

## Reactions
1. Hydrogen Ion + Glycerone phosphate + NADPH => NADP + Glycerol 3-phosphate
2. (2E)-Hexadecenoyl-CoA + Glycerol 3-phosphate => Coenzyme A + 1-palmitoylglycerol 3-phosphate; enzyme: Glycerol-3-phosphate O-acyltransferase (GPT2, SCT1)
3. Palmityl-CoA + 1-palmitoylglycerol 3-phosphate => Coenzyme A + PA(14:1(11Z)/16:1(9Z)); enzyme: oleoyl-CoA: lysophosphatidate acyltransferase (LOA1, ALE1, TGL4, SLC1, TGL5)
4. Transport: PA(14:1(11Z)/16:1(9Z)) [Mitochondrial Outer Membrane] => PA(14:1(11Z)/16:1(9Z)) [Inner Membrane]; transporter: Ups1/Mdm35p heterodimer (UPS1, MDM35)
5. Transport: PA(14:1(11Z)/16:1(9Z)) [Endoplasmic Reticulum] => PA(14:1(11Z)/16:1(9Z)) [Mitochondrial Outer Membrane]; transporter: ERMES COMPLEX (MMM1, MDM12, MDM10, MDM34)
6. Cytidine triphosphate + Hydrogen Ion + PA(14:1(11Z)/16:1(9Z)) => CDP-DG(14:1(11Z)/16:1(9Z)) + Pyrophosphate; enzyme: Phosphatidate cytidylyltransferase (CDS1, TAM41); EC 2.7.7.41
7. CDP-DG(14:1(11Z)/16:1(9Z)) + Glycerol 3-phosphate => Cytidine monophosphate + Hydrogen Ion + PGP(14:1(11Z)/16:1(9Z)); enzyme: CDP-diacylglycerol--glycerol-3-phosphate 3-phosphatidyltransferase (PGS1); EC 2.7.8.5
8. Water + PGP(14:1(11Z)/16:1(9Z)) => PG(14:1(11Z)/16:1(9Z)) + Phosphate; enzyme: Phosphatidylglycerophosphatase GEP4, mitochondrial (GEP4); EC 3.1.3.27
9. PG(14:1(11Z)/16:1(9Z)) + CDP-DG(18:1(11Z)/20:1(11Z)) => Cytidine monophosphate + CL(14:1(11Z)/16:1(9Z)/18:1(11Z)/20:1(11Z)) + Hydrogen Ion; enzyme: Cardiolipin synthase (CMP-forming) (CRD1); EC 2.7.8.41
10. CL(14:1(11Z)/16:1(9Z)/18:1(11Z)/20:1(11Z)) => CL(14:1(11Z)/16:1(9Z)/18:1(11Z)/20:1(11Z)) (the change is not specified)
11. CL(14:1(11Z)/16:1(9Z)/18:1(11Z)/20:1(11Z)) => 1-MLCL(0:0/16:0/16:0/16:0); enzyme: lipase Cldp1 (CENPK1137D_3078)
12. 1-MLCL(0:0/16:0/16:0/16:0) => 2-MLCL(16:0/16:0/16:0/0:0)
13. 2-MLCL(16:0/16:0/16:0/0:0) => 2-MLCL(16:0/16:0/16:0/0:0) (the change is not specified)
14. 2-MLCL(16:0/16:0/16:0/0:0) => CL(14:1(11Z)/16:1(9Z)/18:1(11Z)/20:1(11Z)); enzyme: transacylase Taz1p (CENPK1137D_1833)

## Proteins
Glycerol-3-phosphate O-acyltransferase 2 (GPT2, P36148); Glycerol-3-phosphate O-acyltransferase 1 (SCT1, P32784); acyl-CoA:lyso-phospholipid acyltransferase (ALE1, Q08548); Probable 1-acyl-sn-glycerol-3-phosphate acyltransferase (SLC1, P33333); Lipase 4 (TGL4, P36165); Lysophosphatidic acid:oleoyl-CoA acyltransferase 1 (LOA1, Q06508); Lipase 5 (TGL5, Q12043); CDP-diacylglycerol--glycerol-3-phosphate 3-phosphatidyltransferase (PGS1, P25578); Phosphatidate cytidylyltransferase, mitochondrial (TAM41, P53230); Phosphatidylglycerophosphatase GEP4, mitochondrial (GEP4, P38812); Protein UPS1, mitochondrial (UPS1, Q05776); Mitochondrial distribution and morphology protein 34 (MDM34, P53083); Phosphatidate cytidylyltransferase (CDS1, P38221); Mitochondrial distribution and morphology protein 35 (MDM35, O60200); Maintenance of mitochondrial morphology protein 1 (MMM1, P41800); Mitochondrial distribution and morphology protein 10 (MDM10, P18409); Mitochondrial distribution and morphology protein 12 (MDM12, Q92328); Cardiolipin synthase (CMP-forming) (CRD1, Q07560); lipase Cldp1 (CENPK1137D_3078, N1P9W4); transacylase Taz1p (CENPK1137D_1833, N1NWI7)

## Metabolites
(2E)-Hexadecenoyl-CoA; 1-MLCL(0:0/16:0/16:0/16:0); 1-palmitoylglycerol 3-phosphate; 2-MLCL(16:0/16:0/16:0/0:0); CDP-DG(14:1(11Z)/16:1(9Z)); CDP-DG(18:1(11Z)/20:1(11Z)); CL(14:1(11Z)/16:1(9Z)/18:1(11Z)/20:1(11Z)); Coenzyme A; Cytidine monophosphate; Cytidine triphosphate; Glycerol 3-phosphate; Glycerone phosphate; Hydrogen Ion; NADP; NADPH; PA(14:1(11Z)/16:1(9Z)); PG(14:1(11Z)/16:1(9Z)); PGP(14:1(11Z)/16:1(9Z)); Palmityl-CoA; Phosphate; Pyrophosphate; Water

## Description
The biosynthesis of cardiolipin (CL) begins in the endoplasmic reticulum. Glycerone phosphate interacts with an NADPH resulting in the release of NADP and glycerol 3-phosphate. Glycerol 3-phosphate reacts with glycerol-3-phosphate O-acyltransferase resulting in the release of 1-acyl-sn-glycerol 3-phosphate (lysophosphatidic acid or LysoPA). The resulting compound reacts with an acyl-CoA via lysophosphatidate acyltransferase, resulting in the release of a phosphatidic acid (PA or 1,2-diacyl-sn-glycerol 3-phosphate). Phosphatidic acid is transported to the mitochondrial outer membrane. Once in, it gets transported into the mitochondrial inner membrane. The phosphatidic acid reacts with cytidine triphosphate through a phosphatidate cytidyltransferase resulting in the release of a CDP-diacylglycerol (CDP-DG). The resulting compound reacts with a glycerol 3-phosphate through a CDP-diacylglycerol-glycerol-3-phosphate 3-phosphatidyltransferase resulting in the release of cytidine monophosphate and phosphatidylglycerophosphate (PGP). PGP reacts with phosphatidylglycerophosphatase GEP4 resulting in the release of phosphatidylglycerol (PG). PG reacts with a CDP-DG through a cardiolipin synthase resulting in the release of CL and cytidine monophosphate. Cardiolipin remodelling begins with the removal of an acyl chain to form 1-monolysocardiolipin (1-MLCL) via the lipase Cld1p. This is followed by the enzyme Taz1p transferring an acyl chain from a phospholipid (e.g. phosphatidylcholine) to reform cardiolipin.